Organism: Saccharomyces cerevisiae
Category: Metabolite Pathway / Metabolic

Summary
The biosynthesis of cardiolipin (CL) begins in the endoplasmic reticulum. Glycerone phosphate interacts with an NADPH resulting in the release of NADP and glycerol 3-phosphate. Glycerol 3-phosphate reacts with glycerol-3-phosphate O-acyltransferase resulting in the release of 1-acyl-sn-glycerol 3-phosphate (lysophosphatidic acid or LysoPA). The resulting compound reacts with an acyl-CoA via lysophosphatidate acyltransferase, resulting in the release of a phosphatidic acid (PA or 1,2-diacyl-sn-glycerol 3-phosphate). Phosphatidic acid is transported to the mitochondrial outer membrane. Once in, it gets transported into the mitochondrial inner membrane. The phosphatidic acid reacts with cytidine triphosphate through a phosphatidate cytidyltransferase resulting in the release of a CDP-diacylglycerol (CDP-DG). The resulting compound reacts with a glycerol 3-phosphate through a CDP-diacylglycerol-glycerol-3-phosphate 3-phosphatidyltransferase resulting in the release of cytidine monophosphate and phosphatidylglycerophosphate (PGP). PGP reacts with phosphatidylglycerophosphatase GEP4 resulting in the release of phosphatidylglycerol (PG). PG reacts with a CDP-DG through a cardiolipin synthase resulting in the release of CL and cytidine monophosphate. Cardiolipin remodelling begins with the removal of an acyl chain to form 1-monolysocardiolipin (1-MLCL) via the lipase Cld1p. This is followed by the enzyme Taz1p transferring an acyl chain from a phospholipid (e.g. phosphatidylcholine) to reform cardiolipin.

Proteins
Glycerol-3-phosphate O-acyltransferase 2 (GPT2, P36148); Glycerol-3-phosphate O-acyltransferase 1 (SCT1, P32784); acyl-CoA:lyso-phospholipid acyltransferase (ALE1, Q08548); Probable 1-acyl-sn-glycerol-3-phosphate acyltransferase (SLC1, P33333); Lipase 4 (TGL4, P36165); Lysophosphatidic acid:oleoyl-CoA acyltransferase 1 (LOA1, Q06508); Lipase 5 (TGL5, Q12043); CDP-diacylglycerol--glycerol-3-phosphate 3-phosphatidyltransferase (PGS1, P25578); Phosphatidate cytidylyltransferase, mitochondrial (TAM41, P53230); Phosphatidylglycerophosphatase GEP4, mitochondrial (GEP4, P38812); Protein UPS1, mitochondrial (UPS1, Q05776); Mitochondrial distribution and morphology protein 34 (MDM34, P53083); Phosphatidate cytidylyltransferase (CDS1, P38221); Mitochondrial distribution and morphology protein 35 (MDM35, O60200); Maintenance of mitochondrial morphology protein 1 (MMM1, P41800); Mitochondrial distribution and morphology protein 10 (MDM10, P18409); Mitochondrial distribution and morphology protein 12 (MDM12, Q92328); Cardiolipin synthase (CMP-forming) (CRD1, Q07560); lipase Cldp1 (CENPK1137D_3078, N1P9W4); transacylase Taz1p (CENPK1137D_1833, N1NWI7)

Metabolites
(2E)-Hexadecenoyl-CoA; 1-MLCL(0:0/10:0/14:0/18:1(9Z)); 1-palmitoylglycerol 3-phosphate; 2-MLCL(10:0/14:0/18:1(9Z)/0:0); CDP-DG(10:0/14:0); CDP-DG(18:1(9Z)/30:0); CL(10:0/14:0/18:1(9Z)/30:0); Coenzyme A; Cytidine monophosphate; Cytidine triphosphate; Glycerol 3-phosphate; Glycerone phosphate; Hydrogen Ion; NADP; NADPH; PA(10:0/14:0); PG(16:0/16:0); PGP(16:0/16:0); Palmityl-CoA; Phosphate; Pyrophosphate; Water

Reactions and transport
1. Hydrogen Ion + Glycerone phosphate + NADPH => NADP + Glycerol 3-phosphate
2. (2E)-Hexadecenoyl-CoA + Glycerol 3-phosphate => Coenzyme A + 1-palmitoylglycerol 3-phosphate; catalyst: Glycerol-3-phosphate O-acyltransferase (GPT2, SCT1)
3. Palmityl-CoA + 1-palmitoylglycerol 3-phosphate => Coenzyme A + PA(10:0/14:0); catalyst: oleoyl-CoA: lysophosphatidate acyltransferase (LOA1, ALE1, TGL4, SLC1, TGL5)
4. Transport: PA(10:0/14:0) [Mitochondrial Outer Membrane] => PA(10:0/14:0) [Inner Membrane]; transporter: Ups1/Mdm35p heterodimer (UPS1, MDM35)
5. Transport: PA(10:0/14:0) [Endoplasmic Reticulum] => PA(10:0/14:0) [Mitochondrial Outer Membrane]; transporter: ERMES COMPLEX (MMM1, MDM12, MDM10, MDM34)
6. PA(10:0/14:0) + Cytidine triphosphate + Hydrogen Ion => CDP-DG(10:0/14:0) + Pyrophosphate; catalyst: Phosphatidate cytidylyltransferase (CDS1, TAM41); EC 2.7.7.41
7. CDP-DG(10:0/14:0) + Glycerol 3-phosphate => Cytidine monophosphate + PGP(16:0/16:0) + Hydrogen Ion; catalyst: CDP-diacylglycerol--glycerol-3-phosphate 3-phosphatidyltransferase (PGS1); EC 2.7.8.5
8. Water + PGP(16:0/16:0) => PG(16:0/16:0) + Phosphate; catalyst: Phosphatidylglycerophosphatase GEP4, mitochondrial (GEP4); EC 3.1.3.27
9. CDP-DG(18:1(9Z)/30:0) + PG(16:0/16:0) => Cytidine monophosphate + Hydrogen Ion + CL(10:0/14:0/18:1(9Z)/30:0); catalyst: Cardiolipin synthase (CMP-forming) (CRD1); EC 2.7.8.41
10. CL(10:0/14:0/18:1(9Z)/30:0) => CL(10:0/14:0/18:1(9Z)/30:0) (the change is not specified)
11. CL(10:0/14:0/18:1(9Z)/30:0) => 1-MLCL(0:0/10:0/14:0/18:1(9Z)); catalyst: lipase Cldp1 (CENPK1137D_3078)
12. 1-MLCL(0:0/10:0/14:0/18:1(9Z)) => 2-MLCL(10:0/14:0/18:1(9Z)/0:0)
13. 2-MLCL(10:0/14:0/18:1(9Z)/0:0) => 2-MLCL(10:0/14:0/18:1(9Z)/0:0) (the change is not specified)
14. 2-MLCL(10:0/14:0/18:1(9Z)/0:0) => CL(10:0/14:0/18:1(9Z)/30:0); catalyst: transacylase Taz1p (CENPK1137D_1833)

References
PMID 8196651, PMID 7961476, PMID 15210723, PMID 7476212, PMID 8789261, PMID 9169874, PMID 11544256, PMID 8196765, PMID 24374639, PMID 7608137, PMID 1332308, PMID 8972579, PMID 8203164

Pathway: Cardiolipin Biosynthesis CL(10:0/14:0/18:1(9Z)/30:0) (SMP0003387, PW004185)